Glycerolipid metabolism in an organism or community that the file does not name
Subsystem of 1080 (emmaatlls/git_repository_emma), a genome-scale metabolic model of an organism or community that the file does not name. It holds 3 reactions and 7 genes.
The model file names no subsystems; reactions are grouped by the subsystem or pathway that their identifiers have in BiGG, VMH, KEGG or MetaCyc, so a group may be only a fragment of its pathway.

1. Alcohol dehydrogenase  glycerol  NADP (ALCD19y), EC 1.1.1.2, 1.1.1.21, 1.1.1.372, 1.1.1.72
   D-Glyceraldehyde + H+ + NADPH <-> Glycerol + NADP+  (cytosol)
   Genes: NOCFIE_00447 or NOCFIE_01434 or NOCFIE_02631

2. Dihydroxyacetone kinase (DHAK), EC 2.7.1.29
   ATP + Dihydroxyacetone -> ADP + Dihydroxyacetone phosphate + H+  (cytosol)
   Genes: NOCFIE_02630

3. D-Glyceraldehyde dehydrogenase (GLYALDDr), EC 1.2.1.3
   D-Glyceraldehyde + H2O + NAD+ -> (R)-Glycerate + 2 H+ + NADH  (cytosol)
   Genes: NOCFIE_01257 or NOCFIE_01435 or NOCFIE_03625

Genes: NOCFIE_00447, NOCFIE_01434, NOCFIE_02631, NOCFIE_02630, NOCFIE_01257, NOCFIE_01435, NOCFIE_03625